A KEGG organism pathway
Organism: atc
Derived from the reference map by orthology, which does not show that the pathway is active here.
Only part of this genome's gene assignments is listed here.

[Reaction sequence 1]
1) Pyruvate + Thiamin diphosphate => 2-(alpha-Hydroxyethyl)thiamine diphosphate. Pyruvate + Thiamin diphosphate <=> 2-(alpha-Hydroxyethyl)thiamine diphosphate + CO2 (R00014, EC 1.2.4.1). Catalysed by pyruvate dehydrogenase E1 component subunit alpha: AGR_C_2636; pyruvate dehydrogenase E1 component subunit beta: AGR_C_2638.
2) 2-(alpha-Hydroxyethyl)thiamine diphosphate + Enzyme N6-(lipoyl)lysine <=> [Dihydrolipoyllysine-residue acetyltransferase] S-acetyldihydrolipoyllysine + Thiamin diphosphate (R03270, EC 1.2.4.1). Catalysed by pyruvate dehydrogenase E1 component subunit alpha: AGR_C_2636; pyruvate dehydrogenase E1 component subunit beta: AGR_C_2638.
3) [Dihydrolipoyllysine-residue acetyltransferase] S-acetyldihydrolipoyllysine <=> Acetyl-CoA + Enzyme N6-(dihydrolipoyl)lysine. Acetyl-CoA + Enzyme N6-(dihydrolipoyl)lysine <=> CoA + [Dihydrolipoyllysine-residue acetyltransferase] S-acetyldihydrolipoyllysine (R02569, EC 2.3.1.12). Catalysed by pyruvate dehydrogenase E2 component (dihydrolipoyllysine-residue acetyltransferase): AGR_C_2641.
- Alternative to steps 1-3: Pyruvate => Acetyl-CoA. Pyruvate + CoA + NAD+ <=> Acetyl-CoA + CO2 + NADH + H+ (R00209, EC 1.2.1.104). Catalysed by pyruvate dehydrogenase E1 component subunit alpha: AGR_C_2636; pyruvate dehydrogenase E1 component subunit beta: AGR_C_2638; dihydrolipoyl dehydrogenase: AGR_C_2644, AGR_C_4772; pyruvate dehydrogenase E2 component (dihydrolipoyllysine-residue acetyltransferase): AGR_C_2641.
4) Enzyme N6-(dihydrolipoyl)lysine <=> Enzyme N6-(lipoyl)lysine. Enzyme N6-(dihydrolipoyl)lysine + NAD+ <=> Enzyme N6-(lipoyl)lysine + NADH + H+ (R07618, EC 1.8.1.4). Catalysed by dihydrolipoyl dehydrogenase: AGR_C_2644, AGR_C_4772.

[Further reactions]
- Phosphoenolpyruvate => Pyruvate. ATP + Pyruvate <=> ADP + Phosphoenolpyruvate (R00200, EC 2.7.1.40). Catalysed by pyruvate kinase: AGR_L_2146.
- Oxaloacetate => Phosphoenolpyruvate. ATP + Oxaloacetate <=> ADP + Phosphoenolpyruvate + CO2 (R00341, EC 4.1.1.49). Catalysed by phosphoenolpyruvate carboxykinase (ATP): AGR_C_56.
- Pyruvate <=> Phosphoenolpyruvate. ATP + Pyruvate + Orthophosphate <=> AMP + Phosphoenolpyruvate + Diphosphate (R00206, EC 2.7.9.1). Catalysed by pyruvate, orthophosphate dikinase: AGR_C_1470.
- Acetate => Acetyl-CoA. ATP + Acetate + CoA <=> AMP + Diphosphate + Acetyl-CoA (R00235, EC 6.2.1.1). Catalysed by acetyl-CoA synthetase: AGR_C_4980.
- Acetaldehyde <=> Acetate. Acetaldehyde + NAD+ + H2O <=> Acetate + NADH + H+ (R00710, EC 1.2.1.3). Catalysed by aldehyde dehydrogenase (NAD+): AGR_L_1241, AGR_L_1402, AGR_L_1806, AGR_L_2842, AGR_L_75, AGR_pAT_320.
- Ethanol <=> Acetaldehyde. Ethanol + NAD+ <=> Acetaldehyde + NADH + H+ (R00754, EC 1.1.1.1). Catalysed by S-(hydroxymethyl)glutathione dehydrogenase / alcohol dehydrogenase: AGR_C_3072.

Name of this pathway: Glycolysis / Gluconeogenesis - atc
KEGG pathway atc00010
Class: Metabolism > Carbohydrate metabolism

[Modules complete in this genome]
- Pyruvate oxidation, pyruvate => acetyl-CoA (M00307)
